CoA synthesis in Streptococcus thermophilus LMD 9
Subsystem of AGORA2 Streptococcus thermophilus LMD 9, a genome-scale metabolic model of Streptococcus thermophilus LMD 9, version 2.01. It holds 10 reactions and 9 genes.

1. 2 dehydropantoate formaldehyde lyase 3 methyl 2 oxobutanoate forming (2DHPL)
   2-Dehydropantoate <=> 3-methyl-2-oxobutanoate + formaldehyde  (cytosol)
   Genes: STER_RS00275

2. acyl-carrier protein synthase (ACPS1), EC 2.7.8.7
   apoprotein + CoA => acyl carrier protein + H+ + adenosine 3,5-bismonophosphate(4-)  (cytosol)
   Genes: STER_RS08320

3. 2-dehydropantoate 2-reductase (DPR), EC 1.1.1.169
   2-Dehydropantoate + H+ + NADPH => NADP+ + (R)-Pantoate  (cytosol)
   Genes: 322159.8.98.peg

4. Pantothenate Kinase (PNTK), EC 2.7.1.33
   ATP + (R)-Pantothenate => D-4-Phosphopantothenate + ADP + H+  (cytosol)
   Genes: 322159.8.840_7.peg

5. Phosphopantothenate-Cysteine Ligase (PPNCL3), EC 6.3.2.-, 6.3.2.5
   D-4-Phosphopantothenate + ATP + L-cysteine => N-((R)-4-Phosphopantothenoyl)-L-cysteine + AMP + H+ + Diphosphate  (cytosol)
   Genes: STER_RS04105

6. Phosphopantothenoylcysteine Decarboxylase (PPCDC), EC 4.1.1.36
   N-((R)-4-Phosphopantothenoyl)-L-cysteine + H+ => CO2 + Pantetheine 4-phosphate  (cytosol)
   Genes: 322159.8.819.peg

7. Phosphopantetheine Adenylyltransferase (Ec 2.7.7.3) (PTPAT)
   ATP + H+ + Pantetheine 4-phosphate => Dephospho-CoA + Diphosphate  (cytosol)
   Genes: 322159.8.1656_15.peg

8. Dephospho Coenzyme A Kinase (DPCOAK), EC 2.7.1.24
   ATP + Dephospho-CoA => ADP + CoA + H+  (cytosol)
   Genes: 322159.8.650_12.peg

9. ATP:Pantothenate 4-Phosphotransferase (r0578), EC 2.7.1.33
   ATP + pantetheine <=> ADP + H+ + Pantetheine 4-phosphate  (cytosol)
   Genes: 322159.8.840_7.peg

10. (R)-4-Phosphopantothenate:L-Cysteine Ligase Ec:6.3.2.5 (r0671)
   D-4-Phosphopantothenate + CTP + L-cysteine => N-((R)-4-Phosphopantothenoyl)-L-cysteine + CMP + H+ + Diphosphate  (cytosol)
   Genes: 322159.8.820.peg